AGORA2 Streptococcus pneumoniae GA02506: Propanoate metabolism
Organism: Streptococcus pneumoniae GA02506
3 reactions and 4 genes.

1. 2-Oxobutanoate formate lyase (OBTFL), EC 2.3.1.54
   2-Oxobutanoate + CoA → Formate + Propanoyl-CoA  (cytosol)
   Genes: CN78_RS04235 or CN78_RS05140

2. Phosphate acetyltransferase (PTA2), EC 2.3.1.8
   phosphate + Propanoyl-CoA → CoA + Propanoyl phosphate  (cytosol)
   Genes: CN78_RS07965

3. Propionate kinase (PPAKr), EC 2.7.2.1
   ADP + Propanoyl phosphate ⇌ ATP + Propionate  (cytosol)
   Genes: CN78_RS12485